One subsystem of KBase model GCF_000010125.1, a genome-scale metabolic model of Staphylococcus saprophyticus subsp. saprophyticus ATCC 15305 = NCTC 7292: 23 reactions and 29 genes.
The model file names no subsystems; reactions are grouped by the subsystem or pathway that their identifiers have in BiGG, VMH, KEGG or MetaCyc, so a group may be only a fragment of its pathway.

1. ATP:oxaloacetate carboxy-lyase (transphosphorylating;phosphoenolpyruvate-forming), EC 4.1.1.49
   ATP + Oxaloacetate → ADP + CO2 + Phosphoenolpyruvate  (cytosol)
   Genes: pckA

2. ATP:pyruvate 2-O-phosphotransferase, EC 2.7.1.40
   ATP + Pyruvate ⇌ ADP + Phosphoenolpyruvate + H+  (cytosol)
   Genes: pyk

3. 2-phospho-D-glycerate hydro-lyase (phosphoenolpyruvate-forming), EC 4.2.1.11
   2-Phospho-D-glycerate ⇌ H2O + Phosphoenolpyruvate  (cytosol)
   Genes: eno

4. Salicin 6-phosphate glucohydrolase, EC 3.2.1.86
   H2O + Salicin-6P → beta-D-Glucose 6-phosphate + Saligenin  (cytosol)
   Genes: SSP_RS02425 and SSP_RS00615 and SSP_RS01855

5. beta-D-Glucose 6-phosphate ketol-isomerase, EC 5.3.1.9
   beta-D-Glucose 6-phosphate ⇌ D-fructose-6-phosphate  (cytosol)
   Genes: SSP_RS09110

6. ATP:beta-D-glucose 6-phosphotransferase, EC 2.7.1.1, 2.7.1.2
   ATP + beta-D-Glucose ⇌ ADP + H+ + beta-D-Glucose 6-phosphate  (cytosol)
   Genes: SSP_RS06150

7. alpha-D-Glucose 6-phosphate ketol-isomerase, EC 5.1.3.15, 5.3.1.9
   D-glucose-6-phosphate ⇌ beta-D-Glucose 6-phosphate  (cytosol)
   Genes: SSP_RS09110

8. (S)-Lactate:NAD+ oxidoreductase, EC 1.1.1.27
   NAD + L-Lactate ⇌ NADH + Pyruvate + H+  (cytosol)
   Genes: SSP_RS05140 and SSP_RS01215

9. pyruvate:thiamin diphosphate acetaldehydetransferase (decarboxylating), EC 1.2.4.1, 2.2.1.6, 4.1.1.1
   Pyruvate + TPP + H+ → CO2 + 2-Hydroxyethyl-ThPP  (cytosol)
   Genes: SSP_RS00845 or (ilvB and ilvN) or alsS or (SSP_RS08530 and pdhA)

10. 2-(alpha-Hydroxyethyl)thiamine diphosphate:lipoamide, EC 1.2.4.1
   Lipoamide + 2-Hydroxyethyl-ThPP ⇌ TPP + S-Acetyldihydrolipoamide  (cytosol)
   Genes: SSP_RS08530 and pdhA

11. rxn00544, EC 4.1.1.1
   TPP + Acetaldehyde ⇌ 2-Hydroxyethyl-ThPP  (cytosol)
   Genes: SSP_RS00845

12. acetyl-CoA:enzyme N6-(dihydrolipoyl)lysine S-acetyltransferase, EC 2.3.1.12
   Acetyl-CoA + Dihydrolipoamide ⇌ CoA + S-Acetyldihydrolipoamide  (cytosol)
   Genes: SSP_RS08525

13. Arbutin 6-phosphate glucohydrolase, EC 3.2.1.86
   H2O + Arbutin-6P → Quinol + beta-D-Glucose 6-phosphate  (cytosol)
   Genes: SSP_RS02425 and SSP_RS00615 and SSP_RS01855

14. 2-Phospho-D-glycerate 2,3-phosphomutase, EC 5.4.2.1, 5.4.2.11, 5.4.2.12
   2-Phospho-D-glycerate ⇌ 3-Phosphoglycerate  (cytosol)
   Genes: SSP_RS02355 or gpmI

15. ATP:3-phospho-D-glycerate 1-phosphotransferase, EC 2.7.2.3
   ATP + 3-Phosphoglycerate ⇌ ADP + 1,3-Bisphospho-D-glycerate  (cytosol)
   Genes: SSP_RS09590

16. D-Glyceraldehyde-3-phosphate:NAD+ oxidoreductase(phosphorylating), EC 1.2.1.12, 1.2.1.59
   NAD + Phosphate + Glyceraldehyde3-phosphate ⇌ NADH + H+ + 1,3-Bisphospho-D-glycerate  (cytosol)
   Genes: gap

17. 3-Phospho-D-glyceroyl phosphate phosphohydrolase, EC 3.6.1.7
   H2O + 1,3-Bisphospho-D-glycerate → Phosphate + H+ + 3-Phosphoglycerate  (cytosol)
   Genes: SSP_RS06850

18. D-Glyceraldehyde-3-phosphate:NADP+ oxidoreductase(phosphorylating), EC 1.2.1.13, 1.2.1.59
   NADPH + H+ + 1,3-Bisphospho-D-glycerate → NADP + Phosphate + Glyceraldehyde3-phosphate  (cytosol)
   Genes: gap

19. D-glyceraldehyde-3-phosphate aldose-ketose-isomerase, EC 5.3.1.1
   Glyceraldehyde3-phosphate ⇌ Glycerone-phosphate  (cytosol)
   Genes: tpiA

20. Ethanol:NAD+ oxidoreductase, EC 1.1.1.1, 1.1.1.71
   NAD + Ethanol ⇌ NADH + H+ + Acetaldehyde  (cytosol)
   Genes: SSP_RS08235 and SSP_RS01155

21. Acetaldehyde:NAD+ oxidoreductase, EC 1.2.1.3, 1.2.1.5
   H2O + NAD + Acetaldehyde → NADH + Acetate + 2 H+  (cytosol)
   Genes: SSP_RS04320 and SSP_RS03765

22. Acetate:CoA ligase (AMP-forming), EC 6.2.1.1
   ATP + CoA + Acetate ⇌ PPi + AMP + Acetyl-CoA + H+  (cytosol)
   Genes: acsA

23. D-glucose 1-epimerase, EC 5.1.3.3
   D-Glucose ⇌ beta-D-Glucose  (cytosol)
   Genes: SSP_RS02750

Subsystem: Glycolysis / Gluconeogenesis